Butanoate metabolism - Sphingomonas sp. J315
KEGG pathway spjn00650
Organism: Sphingomonas sp. J315 (Prokaryotes > Bacteria > Alphaproteobacteria > Sphingomonas)
Projected from a reference pathway through KEGG orthologs, so not all of it need apply to this organism.
Only part of this genome's gene assignments is listed here.
Class: Metabolism > Carbohydrate metabolism

Reactions
* Poly-beta-hydroxybutyrate <=> (R)-3-((R)-3-Hydroxybutanoyloxy)butanoate. Poly-beta-hydroxybutyrate + H2O <=> Poly[(R)-3-hydroxybutanoate]x + (R)-3-((R)-3-Hydroxybutanoyloxy)butanoate (R05118, EC 3.1.1.75). Catalysed by poly(3-hydroxybutyrate) depolymerase: phaZ (LRS08_02945).
